One subsystem of Gut microbiome atlas model msp_1490, a genome-scale metabolic model of [Roseburia] sp. CAG:309 (metagenomic species pangenome msp_1490): 22 reactions.
The model file names no subsystems; reactions are grouped by the subsystem or pathway that their identifiers have in BiGG, VMH, KEGG or MetaCyc, so a group may be only a fragment of its pathway.

- L-Arginine + H+ -> CO2 + Agmatine in the cytosol. L-Arginine carboxy-lyase (EC 4.1.1.19), no gene assigned.
- H2O + Agmatine -> Urea + Putrescine in the cytosol. Agmatine amidinohydrolase (EC 3.5.3.11), no gene assigned.
- 2-Oxoglutarate + Putrescine <-> L-Glutamate + 4-Aminobutanal in the cytosol. putrescine:2-oxoglutarate aminotransferase (EC 2.6.1.29, 2.6.1.82), no gene assigned.
- ATP + L-Glutamate + H+ <-> ADP + L-Glutamyl 5-phosphate in the cytosol. ATP:L-glutamate 5-phosphotransferase (EC 2.7.2.11), no gene assigned.
- Acetyl-CoA + L-Glutamate -> CoA + H+ + N-Acetyl-L-glutamate in the cytosol. Acetyl-CoA:L-glutamate N-acetyltransferase (EC 2.3.1.1), no gene assigned.
- L-Glutamate + N-Acetylornithine <-> Ornithine + N-Acetyl-L-glutamate in the cytosol. N2-Acetyl-L-ornithine:L-glutamate N-acetyltransferase (EC 2.3.1.35), no gene assigned.
- Ornithine -> NH3 + H+ + L-Proline in the cytosol. L-Ornithine ammonia-lyase(cyclizing) (EC 4.3.1.12), no gene assigned.
- NAD + L-Proline <-> NADH + H+ + 1-Pyrroline-5-carboxylate in the cytosol. L-Proline:NAD+ 5-oxidoreductase (EC 1.5.1.2), no gene assigned.
- NADP + L-Proline <-> NADPH + H+ + 1-Pyrroline-5-carboxylate in the cytosol. L-Proline:NADP+ 5-oxidoreductase (EC 1.5.1.2), no gene assigned.
- Ornithine + Carbamoylphosphate -> Phosphate + 2 H+ + Citrulline in the cytosol. Carbamoyl-phosphate:L-ornithine carbamoyltransferase (EC 2.1.3.3), no gene assigned.
- 3 NADPH + 4 O2 + 2 L-Arginine + 3 H+ <-> 4 H2O + 3 NADP + 2 Citrulline + 2 NO in the cytosol. L-Arginine,NADPH:oxygen oxidoreductase (nitric-oxide-forming) (EC 1.14.13.39), no gene assigned.
- ATP + H+ + N-Acetyl-L-glutamate <-> ADP + n-acetylglutamyl-phosphate in the cytosol. ATP:N-acetyl-L-glutamate 5-phosphotransferase (EC 2.7.2.8), no gene assigned.
- NADP + Phosphate + 2-Acetamido-5-oxopentanoate <-> NADPH + n-acetylglutamyl-phosphate in the cytosol. N-Acetyl-L-glutamate-5-semialdehyde:NADP+ 5-oxidoreductase (EC 1.2.1.38), no gene assigned.
- 2-Oxoglutarate + N-Acetylornithine <-> L-Glutamate + 2-Acetamido-5-oxopentanoate in the cytosol. N2-Acetyl-L-ornithine:2-oxoglutarate aminotransferase (EC 2.6.1.11), no gene assigned.
- 2-Oxoglutarate + N2-Succinyl-L-ornithine <-> L-Glutamate + N-Succinyl-L-glutamate 5-semialdehyde in the cytosol. N2-succinyl-L-ornithine:2-oxoglutarate 5-aminotransferase (EC 2.6.1.81), no gene assigned.
- H2O + NAD + 4-Aminobutanal -> NADH + 2 H+ + GABA in the cytosol. 4-aminobutanal:NAD+ 1-oxidoreductase (EC 1.2.1.19, 1.2.1.3), no gene assigned.
- H2O + Agmatine -> NH3 + N-Carbamoylputrescine in the cytosol. Agmatine iminohydrolase (EC 3.5.3.12), no gene assigned.
- H2O + 2 H+ + N-Carbamoylputrescine -> CO2 + NH3 + Putrescine in the cytosol. N-Carbamoylputrescine amidohydrolase (EC 3.5.1.53), no gene assigned.
- H2O + N-Acetylornithine -> Acetate + Ornithine in the cytosol. N2-Acetyl-L-ornithine amidohydrolase (EC 3.5.1.14, 3.5.1.16), no gene assigned.
- H2O + Creatinine -> Creatine in the cytosol. Creatinine amidohydrolase (EC 3.5.2.10), no gene assigned.
- NAD + trans-4-Hydroxy-L-proline <-> NADH + H+ + 3-Hydroxy-L-1-pyrroline-5-carboxylate in the cytosol. trans-4-Hydroxy-L-proline:NAD+ 5-oxidoreductase (EC 1.5.1.2, 1.5.1.12), no gene assigned.
- NADP + trans-4-Hydroxy-L-proline <-> NADPH + H+ + 3-Hydroxy-L-1-pyrroline-5-carboxylate in the cytosol. trans-4-Hydroxy-L-proline:NADP+ 5-oxidoreductase (EC 1.5.1.2, 1.5.1.12), no gene assigned.

Subsystem: Arginine and proline metabolism